AGORA2 Streptococcus oralis SK313: Tryptophan metabolism
Organism: Streptococcus oralis SK313
9 reactions and 11 genes.

1. Acetyl Coenzyme A C-Acetyltransferase (ACACT1r), EC 2.3.1.9
   2 Acetyl-CoA ⇌ Acetoacetyl-CoA + Coenzyme A  (cytosol)
   Genes: Streptococcus_oralis_SK313__.RAST.CDS.1751 or Streptococcus_oralis_SK313__.RAST.CDS.1751

2. anthranilate synthase (ANS), EC 4.1.3.27
   chorismate + L-glutamine → anthranilate + L-glutamate + proton + Pyruvate  (cytosol)
   Genes: Streptococcus_oralis_SK313__.RAST.CDS.247 and Streptococcus_oralis_SK313__.RAST.CDS.248

3. anthranilate phosphoribosyltransferase (ANPRT), EC 2.4.2.18
   anthranilate + 5-Phospho-alpha-D-ribose 1-diphosphate → Diphosphate + N-(5-Phospho-D-ribosyl)anthranilate  (cytosol)
   Genes: Streptococcus_oralis_SK313__.RAST.CDS.249

4. phosphoribosylanthranilate isomerase (PRAI), EC 5.3.1.24
   N-(5-Phospho-D-ribosyl)anthranilate ⇌ 1-(2-Carboxyphenylamino)-1-deoxy-D-ribulose 5-phosphate  (cytosol)
   Genes: Streptococcus_oralis_SK313__.RAST.CDS.252

5. indole-3-glycerol-phosphate synthase (IGPS), EC 4.1.1.48
   1-(2-Carboxyphenylamino)-1-deoxy-D-ribulose 5-phosphate + proton → C-(3-Indolyl)-glycerol 3-phosphate + Carbon dioxide + Water  (cytosol)
   Genes: Streptococcus_oralis_SK313__.RAST.CDS.250 or Streptococcus_oralis_SK313__.RAST.CDS.251

6. tryptophan synthase (indoleglycerol phosphate) (TRPS1), EC 4.2.1.20
   C-(3-Indolyl)-glycerol 3-phosphate + L-serine → Glyceraldehyde 3-phosphate + Water + L-tryptophan  (cytosol)
   Genes: (Streptococcus_oralis_SK313__.RAST.CDS.253 or Streptococcus_oralis_SK313__.RAST.CDS.246) and (Streptococcus_oralis_SK313__.RAST.CDS.254 or Streptococcus_oralis_SK313__.RAST.CDS.255)

7. (1S,2R)-1-C-(indol-3-yl)glycerol 3-phosphate (TRPS3r), EC 4.2.1.20
   C-(3-Indolyl)-glycerol 3-phosphate ⇌ Glyceraldehyde 3-phosphate + Indole  (cytosol)
   Genes: (Streptococcus_oralis_SK313__.RAST.CDS.254 or Streptococcus_oralis_SK313__.RAST.CDS.255) and (Streptococcus_oralis_SK313__.RAST.CDS.253 or Streptococcus_oralis_SK313__.RAST.CDS.246)

8. tryptophan synthase (indole) (TRPS2), EC 4.2.1.122, 4.2.1.20
   Indole + L-serine → Water + L-tryptophan  (cytosol)
   Genes: (Streptococcus_oralis_SK313__.RAST.CDS.253 or Streptococcus_oralis_SK313__.RAST.CDS.246) and (Streptococcus_oralis_SK313__.RAST.CDS.254 or Streptococcus_oralis_SK313__.RAST.CDS.255)

9. anthranilate synthase 2 (ANS2), EC 4.1.3.27
   chorismate + Ammonium → anthranilate + Water + proton + Pyruvate  (cytosol)
   Genes: Streptococcus_oralis_SK313__.RAST.CDS.247 and Streptococcus_oralis_SK313__.RAST.CDS.248

Genes: Streptococcus_oralis_SK313__.RAST.CDS.1751, Streptococcus_oralis_SK313__.RAST.CDS.249, Streptococcus_oralis_SK313__.RAST.CDS.247, Streptococcus_oralis_SK313__.RAST.CDS.248, Streptococcus_oralis_SK313__.RAST.CDS.250, Streptococcus_oralis_SK313__.RAST.CDS.251, Streptococcus_oralis_SK313__.RAST.CDS.252, Streptococcus_oralis_SK313__.RAST.CDS.253, Streptococcus_oralis_SK313__.RAST.CDS.246, Streptococcus_oralis_SK313__.RAST.CDS.254, Streptococcus_oralis_SK313__.RAST.CDS.255